One carbon pool by folate in Saccharomyces cerevisiae
Subsystem of Saccharomyces_cerevisiae (Yeast-Species-GEMs, yeastGEM), a genome-scale metabolic model of Saccharomyces cerevisiae. It holds 26 reactions and 20 genes.

1. 5-formethyltetrahydrofolate cyclo-ligase, EC 6.3.3.2
   5-formyltetrahydrofolic acid + ATP -> 5,10-methenyl-THF + ADP + phosphate  (cytoplasm)
   Genes: FAU1

2. methenyltetrahydrofolate cyclohydrolase, EC 1.5.1.5, 3.5.4.9, 6.3.4.3
   5,10-methenyl-THF + H2O <-> 10-formyl-THF + H+  (cytoplasm)
   Genes: ADE3

3. formate-tetrahydrofolate ligase, EC 1.5.1.5, 3.5.4.9, 6.3.4.3
   ATP + formate + THF <-> 10-formyl-THF + ADP + phosphate  (cytoplasm)
   Genes: ADE3

4. glycinamide ribotide transformylase, EC 2.1.2.2
   10-formyl-THF + 5-phospho-ribosyl-glycineamide -> 5'-phosphoribosyl-N-formylglycineamide + H+ + THF  (cytoplasm)
   Genes: ADE8

5. glycine hydroxymethyltransferase, EC 2.1.2.1
   L-serine + THF <-> 5,10-methylenetetrahydrofolate + H2O + L-glycine  (cytoplasm)
   Genes: SHM2

6. 5,10-methylenetetrahydrofolate reductase (NADPH), EC 1.5.1.20
   5,10-methylenetetrahydrofolate + 2 H+ + NADPH -> 5-methyltetrahydrofolate + NADP(+)  (cytoplasm)
   Genes: MET13 or MET12

7. methylenetetrahydrofolate dehydrogenase (NADP), EC 1.5.1.5, 3.5.4.9, 6.3.4.3
   5,10-methylenetetrahydrofolate + NADP(+) <-> 5,10-methenyl-THF + NADPH  (cytoplasm)
   Genes: ADE3

8. methylenetetrahydrofolate dehydrogenase (NAD), EC 1.5.1.15
   5,10-methylenetetrahydrofolate + NAD -> 5,10-methenyl-THF + NADH  (cytoplasm)
   Genes: MTD1

9. thymidylate synthase, EC 2.1.1.45
   5,10-methylenetetrahydrofolate + dUMP -> dihydrofolic acid + dTMP  (cytoplasm)
   Genes: CDC21

10. dihydrofolate reductase, EC 1.5.1.3
   dihydrofolic acid + H+ + NADPH -> NADP(+) + THF  (cytoplasm)
   Genes: DFR1

11. phosphoribosylaminoimidazolecarboxamide formyltransferase, EC 2.1.2.3, 3.5.4.10
   10-formyl-THF + AICAR <-> phosphoribosyl-formamido-carboxamide + THF  (cytoplasm)
   Genes: ADE16 or ADE17

12. inosine monophosphate cyclohydrolase, EC 2.1.2.3, 3.5.4.10
   phosphoribosyl-formamido-carboxamide <-> H2O + IMP  (cytoplasm)
   Genes: ADE16 or ADE17

13. dihydrofolate reductase, EC 1.5.1.3
   dihydrofolic acid + H+ + NADPH -> NADP(+) + THF  (mitochondrion)
   Genes: DFR1

14. methylenetetrahydrofolate dehydrogenase (NADP), EC 1.5.1.5, 3.5.4.9, 6.3.4.3
   5,10-methylenetetrahydrofolate + NADP(+) <-> 5,10-methenyl-THF + NADPH  (mitochondrion)
   Genes: MIS1

15. methenyltetrahydrifikate cyclohydrolase, EC 1.5.1.5, 3.5.4.9, 6.3.4.3
   5,10-methenyl-THF + H2O <-> 10-formyl-THF + H+  (mitochondrion)
   Genes: MIS1

16. formate-tetrahydrofolate ligase, EC 1.5.1.5, 3.5.4.9, 6.3.4.3
   ATP + formate + THF <-> 10-formyl-THF + ADP + phosphate  (mitochondrion)
   Genes: MIS1

17. methionyl-tRNA formyltransferase, EC 2.1.2.9
   10-formyl-THF + Met-tRNA(Met) -> fMet-tRNA(fMet) + H+ + THF  (mitochondrion)
   Genes: FMT1

18. glycine cleavage system, EC 1.4.4.2, 1.8.1.4, 2.1.2.10
   L-glycine + NAD + THF -> 5,10-methylenetetrahydrofolate + ammonium + CO2 + NADH  (mitochondrion)
   Genes: GCV3 and GCV1 and LPD1 and GCV2

19. glycine hydroxymethyltransferase, EC 2.1.2.1
   L-serine + THF <-> 5,10-methylenetetrahydrofolate + H2O + L-glycine  (mitochondrion)
   Genes: SHM1

20. glycine-cleavage complex (lipoamide), EC 1.4.4.2, 1.8.1.4, 2.1.2.10
   H+ + L-glycine + lipoamide -> CO2 + S(8)-aminomethyldihydrolipoamide  (mitochondrion)
   Genes: GCV3 and GCV1 and LPD1 and GCV2

21. glycine-cleavage system (lipoamide), EC 1.4.4.2, 1.8.1.4, 2.1.2.10
   S(8)-aminomethyldihydrolipoamide + THF -> 5,10-methylenetetrahydrofolate + ammonium + dihydrolipoamide  (mitochondrion)
   Genes: GCV3 and GCV1 and LPD1 and GCV2

22. glycine-cleavage complex (lipoamide), EC 1.2.4.2, 1.4.4.2, 1.8.1.4, 2.1.2.10, 2.3.1.61
   dihydrolipoamide + NAD -> H+ + lipoamide + NADH  (mitochondrion)
   Genes: (GCV3 and GCV1 and LPD1 and GCV2) or (KGD2 and LPD1 and KGD1)

23. glycine-cleavage complex (lipoylprotein), EC 1.4.4.2, 1.8.1.4, 2.1.2.10
   H+ + L-glycine + lipoylprotein -> CO2 + S(8)-aminomethyldihydrolipoylprotein  (mitochondrion)
   Genes: GCV3 and GCV1 and LPD1 and GCV2

24. glycine-cleavage complex (lipoylprotein), EC 1.4.4.2, 1.8.1.4, 2.1.2.10
   S(8)-aminomethyldihydrolipoylprotein + THF -> 5,10-methylenetetrahydrofolate + ammonium + dihydrolipoylprotein  (mitochondrion)
   Genes: GCV3 and GCV1 and LPD1 and GCV2

25. glycine-cleavage complex (lipoylprotein), EC 1.4.4.2, 1.8.1.4, 2.1.2.10
   dihydrolipoylprotein + NAD -> H+ + lipoylprotein + NADH  (mitochondrion)
   Genes: GCV3 and GCV1 and LPD1 and GCV2

26. tetrahydrofolate aminomethyltransferase, EC 1.4.4.2, 1.8.1.4, 2.1.2.10
   5,10-methenyl-THF + H2O -> 5-formyltetrahydrofolic acid + H+  (mitochondrion)
   Genes: GCV3 and GCV1 and LPD1 and GCV2

Genes: MET13, MET12, FAU1, DFR1, ADE3, MIS1, ADE8, GCV3, GCV1, LPD1, GCV2, SHM2, SHM1, KGD2, KGD1, ADE16, ADE17, FMT1, MTD1, CDC21